Inorganic Ion Transport and Metabolism in Escherichia coli (genome 562.17622)
Subsystem of BiGGr 562_17622, a genome-scale metabolic model of Escherichia coli (genome 562.17622). It holds 68 reactions and 65 genes.
The model file names no subsystems; reactions are grouped by the subsystem or pathway that their identifiers have in BiGG, VMH, KEGG or MetaCyc, so a group may be only a fragment of its pathway.

- ATP(4-) [cytosol] + water [cytosol] + sulfate [periplasm] => ADP(3-) [cytosol] + hydron [cytosol] + hydrogenphosphate [cytosol] + sulfate [cytosol]. sulfate transport via ABC system (periplasm) (EC 3.6.3.25), encoded by (EPDCJKAB_01366 and EPDCJKAB_01365 and EPDCJKAB_01367 and EPDCJKAB_01364) or (EPDCJKAB_03160 and EPDCJKAB_03159 and EPDCJKAB_03161) or (EPDCJKAB_01367 and EPDCJKAB_01366 and EPDCJKAB_01365 and EPDCJKAB_04513).
- hydron [periplasm] + nitrite [periplasm] <=> hydron [cytosol] + nitrite [cytosol]. nitrite transport in via proton symport, reversible (periplasm), encoded by EPDCJKAB_02601 or EPDCJKAB_00351.
- 2 chloride [periplasm] + hydron [cytosol] => 2 chloride [cytosol] + hydron [periplasm]. chloride transport out via proton antiport (2:1) (periplasm), encoded by EPDCJKAB_03752.
- hydron [periplasm] + potassium(1+) [periplasm] => hydron [cytosol] + potassium(1+) [cytosol]. potassium transport in via proton symport (periplasm), encoded by (EPDCJKAB_04581 and EPDCJKAB_02455 and EPDCJKAB_00432) or EPDCJKAB_02569 or EPDCJKAB_04698.
- 4 glutathionate(1-) + 2 hydron + selenite(2-) => selenodiglutathione(2-) + glutathione disulfide(2-) + 3 water in the cytosol. selenate glutathione reductase, no gene assigned.
- selenodiglutathione(2-) + hydron + NADPH(4-) => glutathioselenol(1-) + glutathionate(1-) + NADP(3-) in the cytosol. selenate glutathione reductase II, no gene assigned.
- glutathioselenol(1-) + NADPH(4-) => glutathionate(1-) + NADP(3-) + selanide in the cytosol. selenate glutathione reductase III, no gene assigned.
- arsenate(3-) + 2 glutathionate(1-) => arsenite(3-) + glutathione disulfide(2-) + water in the cytosol. arsenate reductase (EC 1.20.4.1), encoded by EPDCJKAB_01315.
- 2 hydron [cytosol] + magnesium(2+) [periplasm] <=> 2 hydron [periplasm] + magnesium(2+) [cytosol]. magnesium (Mg+2) transport in/out via proton antiport (periplasm), no gene assigned.
- aerobactinate(3-) [cytosol] + hydron [periplasm] => aerobactinate(3-) [periplasm] + hydron [cytosol]. aerobactin secretion (to periplasm), no gene assigned.
- enterobactin [periplasm] + hydron [periplasm] => enterobactin [extracellular space] + hydron [cytosol]. enterochelin transport (secretion periplasm), encoded by EPDCJKAB_00679.
- 4 iron(2+) + 4 hydron + dioxygen => 4 iron(3+) + 2 water in the periplasm. ferroxidase (EC 1.16.3.1), encoded by EPDCJKAB_03789 or EPDCJKAB_00383.
- ATP(4-) [cytosol] + iron(3+) [periplasm] + water [cytosol] => ADP(3-) [cytosol] + iron(3+) [cytosol] + hydron [cytosol] + hydrogenphosphate [cytosol]. iron (III) transport via ABC system (periplasm to cytoplasm) (EC 3.6.3.30), no gene assigned.
- cadmium(2+) [cytosol] + hydron [periplasm] => cadmium(2+) [periplasm] + hydron [cytosol]. cadmium (Cd+2) transport out via proton antiport (periplasm), encoded by EPDCJKAB_04515 or EPDCJKAB_03172.
- cadmium(2+) [periplasm] => cadmium(2+) [cytosol]. cadmium (+2) transport in via permease (no H+), encoded by EPDCJKAB_00672.
- ATP(4-) [cytosol] + cadmium(2+) [cytosol] + water [cytosol] => ADP(3-) [cytosol] + cadmium(2+) [periplasm] + hydron [cytosol] + hydrogenphosphate [cytosol]. Cadmium (Cd+2) ABC transporter (periplasm) (EC 3.6.3.3, 3.6.3.46), encoded by EPDCJKAB_00256.
- iron(2+) [periplasm] + hydron [periplasm] => iron(2+) [cytosol] + hydron [cytosol]. iron (II) transport in via proton symport (periplasm), encoded by EPDCJKAB_01395.
- iron(2+) [cytosol] + hydron [periplasm] => iron(2+) [periplasm] + hydron [cytosol]. iron (Fe+2) transport out via proton antiport (periplasm), encoded by EPDCJKAB_04515.
- ATP(4-) [cytosol] + iron(2+) [periplasm] + water [cytosol] => ADP(3-) [cytosol] + iron(2+) [cytosol] + hydron [cytosol] + hydrogenphosphate [cytosol]. iron (II) transport via ABC system (periplasm), encoded by EPDCJKAB_00314.
- iron(2+) [periplasm] => iron(2+) [cytosol]. iron (+2) transport in via permease (no H+), encoded by EPDCJKAB_00672.
- 3 hydron [periplasm] + 2 sodium(1+) [cytosol] => 3 hydron [cytosol] + 2 sodium(1+) [periplasm]. sodium proton antiporter (H:NA is 1.5) (periplasm), encoded by EPDCJKAB_02678.
- calcium(2+) [cytosol] + sodium(1+) [periplasm] <=> calcium(2+) [periplasm] + sodium(1+) [cytosol]. calcium / sodium antiporter (1:1), encoded by EPDCJKAB_00523.
- 2 hydron [periplasm] + sodium(1+) [cytosol] => 2 hydron [cytosol] + sodium(1+) [periplasm]. sodium proton antiporter (H:NA is 2) (periplasm), encoded by EPDCJKAB_03900.
- hydron [periplasm] + sodium(1+) [cytosol] => hydron [cytosol] + sodium(1+) [periplasm]. sodium transport out via proton antiport (cytoplasm to periplasm), encoded by EPDCJKAB_03083 or EPDCJKAB_02609.
- hydron [periplasm] + zinc(2+) [cytosol] => hydron [cytosol] + zinc(2+) [periplasm]. zinc (Zn+2) transport out via proton antiport (periplasm), encoded by EPDCJKAB_04515 or EPDCJKAB_03172.
- ATP(4-) [cytosol] + water [cytosol] + zinc(2+) [periplasm] => ADP(3-) [cytosol] + hydron [cytosol] + hydrogenphosphate [cytosol] + zinc(2+) [cytosol]. zinc (Zn+2) transport via ABC system (periplasm) (EC 3.6.3.5), encoded by EPDCJKAB_02017 and EPDCJKAB_02018 and EPDCJKAB_02019.
- ATP(4-) [cytosol] + water [cytosol] + zinc(2+) [cytosol] => ADP(3-) [cytosol] + hydron [cytosol] + hydrogenphosphate [cytosol] + zinc(2+) [periplasm]. Zinc (Zn+2) ABC transporter, efflux (periplasm) (EC 3.6.3.5), encoded by EPDCJKAB_00256.
- zinc(2+) [periplasm] => zinc(2+) [cytosol]. zinc transport in via permease (no H+), encoded by EPDCJKAB_00672.
- hydron [periplasm] + potassium(1+) [cytosol] => hydron [cytosol] + potassium(1+) [periplasm]. potassium transport out via proton antiport (periplasm), encoded by EPDCJKAB_00368 or EPDCJKAB_03871 or EPDCJKAB_02609 or EPDCJKAB_03083.
- ATP(4-) [cytosol] + water [cytosol] + potassium(1+) [periplasm] => ADP(3-) [cytosol] + hydron [cytosol] + potassium(1+) [cytosol] + hydrogenphosphate [cytosol]. Potassium ABC transporter (periplasm) (EC 3.6.3.10, 3.6.3.12), encoded by EPDCJKAB_03226 and EPDCJKAB_03227 and EPDCJKAB_03228.
- hydron [periplasm] + mercury(2+) [cytosol] => hydron [cytosol] + mercury(2+) [periplasm]. mercury (Hg+2) transport out via proton antiport (periplasm), encoded by EPDCJKAB_04515.
- hydron [periplasm] + sulfate [periplasm] => hydron [cytosol] + sulfate [cytosol]. sulfate transport in via proton symport (periplasm to cytoplasm), encoded by EPDCJKAB_01375.
- 4 copper(1+) + 4 hydron + dioxygen => 4 copper(2+) + 2 water in the periplasm. Cuprous Oxidase (Cu+1) (EC 1.16.3), encoded by EPDCJKAB_03789.
- copper(2+) [periplasm] => copper(2+) [cytosol]. copper transport in via permease (no H+), encoded by EPDCJKAB_00672.
- ATP(4-) [cytosol] + copper(2+) [cytosol] + water [cytosol] => ADP(3-) [cytosol] + copper(2+) [periplasm] + hydron [cytosol] + hydrogenphosphate [cytosol]. Copper (Cu+2) ABC transporter (periplasm) (EC 3.6.3, 3.6.3.4), encoded by EPDCJKAB_00256.
- cobalt(2+) [cytosol] + hydron [periplasm] => cobalt(2+) [periplasm] + hydron [cytosol]. cobalt (Co+2) transport out via proton antiport (periplasm), encoded by EPDCJKAB_03172 or EPDCJKAB_04515.
- cobalt(2+) [periplasm] => cobalt(2+) [cytosol]. cobalt transport in via permease (no H+), encoded by EPDCJKAB_00672 or EPDCJKAB_04632.
- ATP(4-) [cytosol] + cobalt(2+) [cytosol] + water [cytosol] => ADP(3-) [cytosol] + cobalt(2+) [periplasm] + hydron [cytosol] + hydrogenphosphate [cytosol]. Cobalt (Co+2) ABC transporter (periplasm), encoded by EPDCJKAB_00256.
- calcium(2+) [cytosol] + hydron [periplasm] => calcium(2+) [periplasm] + hydron [cytosol]. calcium (Ca+2) transport out via proton antiport (periplasm), encoded by EPDCJKAB_02609.
- hydron [periplasm] + nickel(2+) [cytosol] => hydron [cytosol] + nickel(2+) [periplasm]. nickle (Ni+2) transport out via proton antiport (periplasm), encoded by EPDCJKAB_04515 or EPDCJKAB_03172.
- ATP(4-) [cytosol] + water [cytosol] + nickel(2+) [periplasm] => ADP(3-) [cytosol] + hydron [cytosol] + nickel(2+) [cytosol] + hydrogenphosphate [cytosol]. nickel transport via ABC system (uptake, periplasm) (EC 3.6.3.24), encoded by (EPDCJKAB_00245 and EPDCJKAB_00249 and EPDCJKAB_00246 and EPDCJKAB_00248 and EPDCJKAB_00247) or EPDCJKAB_04131.
- ATP(4-) [cytosol] + water [cytosol] + nickel(2+) [cytosol] => ADP(3-) [cytosol] + hydron [cytosol] + nickel(2+) [periplasm] + hydrogenphosphate [cytosol]. Nickle (Ni+2) ABC transporter (periplasm) (EC 3.6.3.24), encoded by EPDCJKAB_00256.
- nickel(2+) [periplasm] => nickel(2+) [cytosol]. nickel (+2) transport in via permease (no H+), encoded by EPDCJKAB_04632.
- hydron [periplasm] + manganese(2+) [cytosol] => hydron [cytosol] + manganese(2+) [periplasm]. manganese (Mn+2) transport out via proton antiport (periplasm), encoded by EPDCJKAB_04515 or EPDCJKAB_03172.
- manganese(2+) [periplasm] => manganese(2+) [cytosol]. manganese transport in via permease (no H+), encoded by EPDCJKAB_00672.
- hydron [periplasm] + hydrogenphosphate [periplasm] => hydron [cytosol] + hydrogenphosphate [cytosol]. phosphate reversible transport via symport (periplasm), encoded by EPDCJKAB_00230 or EPDCJKAB_00736.
- nitrite [cytosol] + nitrate [periplasm] => nitrite [periplasm] + nitrate [cytosol]. nitrate transport in via nitrite antiport (periplasm), encoded by EPDCJKAB_02601 or EPDCJKAB_02348.
- enterobactin + 3 water => 3 N-(2,3-dihydroxybenzoyl)-L-serinate + 3 hydron in the cytosol. Enterochelin Esterase (EC 3.1.1), encoded by EPDCJKAB_03343.
- ATP(4-) [cytosol] + copper(1+) [cytosol] + water [cytosol] => ADP(3-) [cytosol] + copper(1+) [periplasm] + hydron [cytosol] + hydrogenphosphate [cytosol]. Copper (Cu +1) ABC transporter (periplasm) (EC 3.6.3.54), encoded by EPDCJKAB_03424.
- ATP(4-) [cytosol] + water [cytosol] + mercury(2+) [cytosol] => ADP(3-) [cytosol] + hydron [cytosol] + mercury(2+) [periplasm] + hydrogenphosphate [cytosol]. Mercury (Hg+2) ABC transporter (periplasm), encoded by EPDCJKAB_00256.
- silver(1+) [cytosol] + hydron [extracellular space] => silver(1+) [extracellular space] + hydron [cytosol]. silver transport out via proton antiport, encoded by EPDCJKAB_03370 and EPDCJKAB_03368 and EPDCJKAB_03369 and EPDCJKAB_03367.
- ammonium [periplasm] <=> ammonium [cytosol]. ammonia reversible transport (periplasm), encoded by EPDCJKAB_03460.
- ATP(4-) [cytosol] + water [cytosol] + hydrogenphosphate [periplasm] => ADP(3-) [cytosol] + hydron [cytosol] + 2 hydrogenphosphate [cytosol]. phosphate transport via ABC system (uptake, periplasm) (EC 3.6.3.27), encoded by EPDCJKAB_04720 and EPDCJKAB_04718 and EPDCJKAB_04717 and EPDCJKAB_04719.
- ATP(4-) [cytosol] + water [cytosol] + tungstate [periplasm] => ADP(3-) [cytosol] + hydron [cytosol] + hydrogenphosphate [cytosol] + tungstate [cytosol]. tungstate transport via ABC system (periplasm) (EC 3.6.3.55), encoded by EPDCJKAB_03160 and EPDCJKAB_03159 and EPDCJKAB_03161.
- ATP(4-) [cytosol] + water [cytosol] + molybdate [periplasm] => ADP(3-) [cytosol] + hydron [cytosol] + molybdate [cytosol] + hydrogenphosphate [cytosol]. molybdate transport via ABC system (periplasm) (EC 3.6.3.29), encoded by (EPDCJKAB_03160 and EPDCJKAB_03159 and EPDCJKAB_03161) or (EPDCJKAB_01367 and EPDCJKAB_01366 and EPDCJKAB_01365 and EPDCJKAB_04513) or (EPDCJKAB_01364 and EPDCJKAB_01367 and EPDCJKAB_01366 and EPDCJKAB_01365).
- ATP(4-) [cytosol] + water [cytosol] + magnesium(2+) [periplasm] => ADP(3-) [cytosol] + hydron [cytosol] + magnesium(2+) [cytosol] + hydrogenphosphate [cytosol]. Magnesium (Mg+2) ABC transporter (ubtake, periplasm) (EC 3.6.3.2), encoded by EPDCJKAB_04131.
- magnesium(2+) [periplasm] => magnesium(2+) [cytosol]. magnesium (+2) transport in via diffusion, encoded by EPDCJKAB_04632.
- ATP(4-) [cytosol] + water [cytosol] + selenate [periplasm] => ADP(3-) [cytosol] + hydron [cytosol] + hydrogenphosphate [cytosol] + selenate [cytosol]. selenatenate transport via ABC system (periplasm), encoded by (EPDCJKAB_01366 and EPDCJKAB_01367 and EPDCJKAB_01364 and EPDCJKAB_01365) or (EPDCJKAB_01366 and EPDCJKAB_01367 and EPDCJKAB_04513 and EPDCJKAB_01365).
- menaquinol-8 + selenate => water + menaquinone-8 + selenite(2-) in the cytosol. selenate reductase, encoded by EPDCJKAB_02284.
- chloride [periplasm] => chloride [cytosol]. chloride ion transport in via diffusion (periplasm), encoded by EPDCJKAB_02279.
- hydrogenphosphate [cytosol] => hydrogenphosphate [periplasm]. phosphate export via facillated diffusion (periplasm), encoded by EPDCJKAB_04405.
- acetyl-CoA(4-) + (aminomethyl)phosphonate(1-) => (acetamidomethyl)phosphonate(1-) + coenzyme A(4-) in the cytosol. aminoalkylphosphonate N-acetyltransferase, encoded by EPDCJKAB_04296.
- ATP(4-) [cytosol] + water [cytosol] + selenite(2-) [periplasm] => ADP(3-) [cytosol] + hydron [cytosol] + hydrogenphosphate [cytosol] + selenite(2-) [cytosol]. selenite ABC transporter (periplasm), encoded by (EPDCJKAB_01366 and EPDCJKAB_01367 and EPDCJKAB_01364 and EPDCJKAB_01365) or (EPDCJKAB_01366 and EPDCJKAB_01367 and EPDCJKAB_04513 and EPDCJKAB_01365).
- dioxygen [periplasm] <=> dioxygen [cytosol]. o2 transport via diffusion (periplasm), spontaneous (no gene).
- hydrogen sulfide + 2 dioxygen => 2 hydron + sulfate in the cytosol. Hydrogen sulfide oxidation, no gene assigned.
- nitric oxide [periplasm] <=> nitric oxide [cytosol]. NO transport (diffusion), spontaneous (no gene).
- dinitrogen oxide [periplasm] <=> dinitrogen oxide [cytosol]. nitrious oxide transport (diffusion), spontaneous (no gene).
- sulfur dioxide [periplasm] <=> sulfur dioxide [cytosol]. SO2 transport via diffusion (periplasm), spontaneous (no gene).